# Biosynthesis of secondary metabolites - Crocosphaera subtropica (part 3 of 3)
KEGG pathway cyt01110
Organism: Crocosphaera subtropica (Prokaryotes > Bacteria > Cyanobacteriota > Crocosphaera)
Projected from a reference pathway through KEGG orthologs, so not all of it need apply to this organism.

[Further reactions]
2-Oxo-5-methylthiopentanoic acid <=> Homomethionine. 2-Oxo-5-methylthiopentanoic acid + L-Amino acid <=> Homomethionine + 2-Oxo acid (R08622, EC 2.6.1.-). Catalysed by branched-chain amino acid aminotransferase: ilvE.
L-Homocysteine <=> L-Methionine. 5-Methyltetrahydropteroyltri-L-glutamate + L-Homocysteine <=> Tetrahydropteroyltri-L-glutamate + L-Methionine (R04405, EC 2.1.1.14). Catalysed by 5-methyltetrahydropteroyltriglutamate--homocysteine methyltransferase: metE (cce_4821).
2-Phospho-D-glycerate <=> Phosphoenolpyruvate. 2-Phospho-D-glycerate <=> Phosphoenolpyruvate + H2O (R00658, EC 4.2.1.11). Catalysed by enolase 1/2/3: eno1 (cce_2156), eno2 (cce_5179).
2-Phospho-D-glycerate <=> 3-Phospho-D-glycerate (R01518, EC 5.4.2.11, 5.4.2.12). Catalysed by 2,3-bisphosphoglycerate-dependent phosphoglycerate mutase: gpmA (cce_1542), cce_5176; 2,3-bisphosphoglycerate-independent phosphoglycerate mutase: gpmI (cce_1789).
Ammonia <=> L-Glutamine. L-Glutamine + H2O <=> L-Glutamate + Ammonia (R00256, EC 3.5.1.2, 6.3.5.5). Catalysed by glutaminase: cce_2244, cce_2765, cce_2877; carbamoyl-phosphate synthase large subunit: carB; carbamoyl-phosphate synthase small subunit: carA; phosphoribosylformylglycinamidine synthase subunit PurQ / glutaminase: purQ (cce_2883).
L-Proline <=> (S)-1-Pyrroline-5-carboxylate. L-Proline + NAD+ <=> (S)-1-Pyrroline-5-carboxylate + NADH + H+ (R01248, EC 1.5.1.2). Catalysed by pyrroline-5-carboxylate reductase: proC (cce_2615).
L-Proline <=> (S)-1-Pyrroline-5-carboxylate. L-Proline + NADP+ <=> (S)-1-Pyrroline-5-carboxylate + NADPH + H+ (R01251, EC 1.5.1.2). Catalysed by pyrroline-5-carboxylate reductase: proC.
L-Proline <=> (S)-1-Pyrroline-5-carboxylate. L-Proline + Quinone <=> (S)-1-Pyrroline-5-carboxylate + Hydroquinone (R01253, EC 1.5.5.2). Catalysed by RHH-type transcriptional regulator, proline utilization regulon repressor / proline dehydrogenase / delta 1-pyrroline-5-carboxylate dehydrogenase: putA (cce_1595).
ATP + Glycerol <=> ADP + sn-Glycerol 3-phosphate (R00847, EC 2.7.1.30). Catalysed by glycerol kinase: glpK (cce_0973).
Links D-Glyceraldehyde and D-Glycerate. D-Glyceraldehyde + NAD+ + H2O <=> D-Glycerate + NADH + H+ (R01752, EC 1.2.1.3). Catalysed by aldehyde dehydrogenase (NAD+): cce_2680, cce_3229.
Links Triacylglycerol and 1,2-Diacyl-sn-glycerol. Triacylglycerol + H2O <=> 1,2-Diacyl-sn-glycerol + Fatty acid (R02250, EC 3.1.1.3). Catalysed by triacylglycerol lipase: cce_4134.
Phosphatidate <=> CDP-diacylglycerol. CTP + Phosphatidate <=> Diphosphate + CDP-diacylglycerol (R01799, EC 2.7.7.41). Catalysed by phosphatidate cytidylyltransferase: cdsA (cce_4267).
Phosphatidate <=> 1-Acyl-sn-glycerol 3-phosphate. Phosphatidate + CoA <=> 1-Acyl-sn-glycerol 3-phosphate + Acyl-CoA (R02241, EC 2.3.1.51). Catalysed by 1-acyl-sn-glycerol-3-phosphate acyltransferase: plsC (cce_1014).
1,2-Diacyl-sn-glycerol <=> Phosphatidate. ATP + 1,2-Diacyl-sn-glycerol <=> ADP + Phosphatidate (R02240, EC 2.7.1.107). Catalysed by diacylglycerol kinase (ATP): dgkA (cce_2888).
Links Triacylglycerol and 1,2-Diacyl-sn-glycerol. Triacylglycerol + CoA <=> 1,2-Diacyl-sn-glycerol + Acyl-CoA (R02251, EC 2.3.1.20). Catalysed by diacylglycerol/phytol O-acyltransferase: cce_0001, cce_0837, cce_4887.
Links 1,2-Diacyl-sn-glycerol and Sulfoquinovosyldiacylglycerol. UDP-6-sulfoquinovose + 1,2-Diacyl-sn-glycerol <=> Sulfoquinovosyldiacylglycerol + UDP (R06867). Catalysed by sulfoquinovosyltransferase: sqdX (cce_1569).
ADP <=> ATP. ATP + NDP <=> ADP + Nucleoside triphosphate (R00331, EC 2.7.4.6). Catalysed by nucleoside-diphosphate kinase: ndk (cce_0688).
L-Glutamate 5-semialdehyde <=> L-Glutamyl 5-phosphate. L-Glutamate 5-semialdehyde + Orthophosphate + NADP+ <=> L-Glutamyl 5-phosphate + NADPH + H+ (R03313, EC 1.2.1.41). Catalysed by glutamate-5-semialdehyde dehydrogenase: proA1 (cce_0897), proA2 (cce_2383).
N-Acetyl-L-glutamate 5-semialdehyde <=> N-Acetyl-L-glutamate 5-phosphate. N-Acetyl-L-glutamate 5-semialdehyde + Orthophosphate + NADP+ <=> N-Acetyl-L-glutamate 5-phosphate + NADPH + H+ (R03443, EC 1.2.1.38). Catalysed by N-acetyl-gamma-glutamyl-phosphate reductase: argC (cce_0064).
L-Ornithine <=> L-Proline. L-Ornithine <=> L-Proline + Ammonia (R00671, EC 4.3.1.12). Catalysed by arginine dihydrolase / ornithine cyclodeaminase: cce_2552.
sn-Glycerol 3-phosphate <=> Glycerone phosphate. sn-Glycerol 3-phosphate + NAD+ <=> Glycerone phosphate + NADH + H+ (R00842, EC 1.1.1.94). Catalysed by glycerol-3-phosphate dehydrogenase (NAD(P)+): gpsA (cce_4760).
sn-Glycerol 3-phosphate <=> Glycerone phosphate. sn-Glycerol 3-phosphate + NADP+ <=> Glycerone phosphate + NADPH + H+ (R00844, EC 1.1.1.94). Catalysed by glycerol-3-phosphate dehydrogenase (NAD(P)+): gpsA.
sn-Glycerol 3-phosphate <=> Glycerone phosphate. sn-Glycerol 3-phosphate + FAD <=> Glycerone phosphate + FADH2 (R00848, EC 1.1.5.3). Catalysed by glycerol-3-phosphate dehydrogenase: glpD (cce_2610).
sn-Glycerol 3-phosphate <=> 1-Acyl-sn-glycerol 3-phosphate. Acyl phosphate + sn-Glycerol 3-phosphate <=> 1-Acyl-sn-glycerol 3-phosphate + Orthophosphate (R12241, EC 2.3.1.275). Catalysed by acyl phosphate:glycerol-3-phosphate acyltransferase: cce_3656.
D-Ribulose 5-phosphate <=> D-Xylulose 5-phosphate (R01529, EC 5.1.3.1). Catalysed by ribulose-phosphate 3-epimerase: rpe (cce_0798).
D-Fructose 6-phosphate <=> D-Fructose 1,6-bisphosphate. ATP + D-Fructose 6-phosphate <=> ADP + D-Fructose 1,6-bisphosphate (R00756, EC 2.7.1.11). Catalysed by ATP-dependent phosphofructokinase / diphosphate-dependent phosphofructokinase: pfkA1 (cce_0669), pfkA2 (cce_3253).
D-Fructose 1,6-bisphosphate <=> Glycerone phosphate + D-Glyceraldehyde 3-phosphate (R01068, EC 4.1.2.13). Catalysed by fructose-bisphosphate aldolase, class II: cce_1357; fructose-bisphosphate aldolase, class I: fda (cce_4254).
D-Glyceraldehyde 3-phosphate <=> Glycerone phosphate (R01015, EC 5.3.1.1). Catalysed by triosephosphate isomerase (TIM): tpi (cce_4304).
D-Glyceraldehyde 3-phosphate <=> 3-Phospho-D-glyceroyl phosphate. D-Glyceraldehyde 3-phosphate + Orthophosphate + NAD+ <=> 3-Phospho-D-glyceroyl phosphate + NADH + H+ (R01061, EC 1.2.1.12). Catalysed by glyceraldehyde 3-phosphate dehydrogenase (phosphorylating): cce_2132, gap (cce_3612).
D-Glyceraldehyde 3-phosphate + D-Fructose 6-phosphate <=> D-Erythrose 4-phosphate + D-Xylulose 5-phosphate. D-Fructose 6-phosphate + D-Glyceraldehyde 3-phosphate <=> D-Erythrose 4-phosphate + D-Xylulose 5-phosphate (R01067, EC 2.2.1.1). Catalysed by transketolase: tktA (cce_4627).
D-Glyceraldehyde 3-phosphate + Sedoheptulose 7-phosphate <=> D-Xylulose 5-phosphate + D-Ribose 5-phosphate. Sedoheptulose 7-phosphate + D-Glyceraldehyde 3-phosphate <=> D-Ribose 5-phosphate + D-Xylulose 5-phosphate (R01641, EC 2.2.1.1). Catalysed by transketolase: tktA.
D-Ribose 5-phosphate <=> 5-Phospho-alpha-D-ribose 1-diphosphate. ATP + D-Ribose 5-phosphate <=> AMP + 5-Phospho-alpha-D-ribose 1-diphosphate (R01049, EC 2.7.6.1). Catalysed by ribose-phosphate pyrophosphokinase: prsA (cce_0921).
D-Ribose 5-phosphate <=> D-Ribulose 5-phosphate (R01056, EC 5.3.1.6). Catalysed by ribose 5-phosphate isomerase A: rpiA (cce_0103).
D-Glyceraldehyde 3-phosphate + Sedoheptulose 7-phosphate <=> D-Erythrose 4-phosphate + D-Fructose 6-phosphate. Sedoheptulose 7-phosphate + D-Glyceraldehyde 3-phosphate <=> D-Erythrose 4-phosphate + D-Fructose 6-phosphate (R08575, EC 2.2.1.2). Catalysed by transaldolase: tal (cce_1376), talA (cce_4687).
D-Fructose 6-phosphate <=> D-Fructose 1,6-bisphosphate. D-Fructose 1,6-bisphosphate + H2O <=> D-Fructose 6-phosphate + Orthophosphate (R00762, EC 3.1.3.11). Catalysed by fructose-1,6-bisphosphatase I: cce_4758; fructose-1,6-bisphosphatase II / sedoheptulose-1,7-bisphosphatase: glpX (cce_3974).
D-Fructose 6-phosphate <=> D-Fructose 1,6-bisphosphate. Diphosphate + D-Fructose 6-phosphate <=> Orthophosphate + D-Fructose 1,6-bisphosphate (R00764, EC 2.7.1.90). Catalysed by ATP-dependent phosphofructokinase / diphosphate-dependent phosphofructokinase: pfkA1, pfkA2.
2-Oxoadipate <=> Glutaryl-CoA. 2-Oxoadipate + CoA + NAD+ <=> Glutaryl-CoA + CO2 + NADH + H+ (R01933, EC 1.2.1.-). Catalysed by dihydrolipoyl dehydrogenase: lpdA.
Indole <=> L-Tryptophan. L-Serine + Indole <=> L-Tryptophan + H2O (R00674, EC 4.2.1.20). Catalysed by tryptophan synthase alpha chain: trpA; tryptophan synthase beta chain: trpB.
Isocitrate <=> Oxalosuccinate. Isocitrate + NADP+ <=> Oxalosuccinate + NADPH + H+ (R01899, EC 1.1.1.42). Catalysed by isocitrate dehydrogenase: icd (cce_3202).
Oxalosuccinate <=> 2-Oxoglutarate. Oxalosuccinate <=> 2-Oxoglutarate + CO2 (R00268, EC 1.1.1.42). Catalysed by isocitrate dehydrogenase: icd.
(S)-Malate <=> Fumarate. (S)-Malate <=> Fumarate + H2O (R01082, EC 4.2.1.2). Catalysed by fumarate hydratase, class II: fumC (cce_0396).
D-Glucose 1-phosphate <=> alpha-D-Glucose 6-phosphate (R00959, EC 5.4.2.2). Catalysed by phosphoglucomutase: pgm (cce_0606).
alpha-D-Glucose 6-phosphate <=> beta-D-Glucose 6-phosphate (R02739, EC 5.3.1.9). Catalysed by glucose-6-phosphate isomerase: pgi1 (cce_0666), pgi2 (cce_5178).
beta-D-Glucose 6-phosphate <=> D-Glucono-1,5-lactone 6-phosphate. beta-D-Glucose 6-phosphate + NADP+ <=> D-Glucono-1,5-lactone 6-phosphate + NADPH + H+ (R02736, EC 1.1.1.363, 1.1.1.49). Catalysed by glucose-6-phosphate 1-dehydrogenase: zwf (cce_2536).
D-Glucono-1,5-lactone 6-phosphate <=> 6-Phospho-D-gluconate. D-Glucono-1,5-lactone 6-phosphate + H2O <=> 6-Phospho-D-gluconate (R02035, EC 3.1.1.31). Catalysed by 6-phosphogluconolactonase: pgl (cce_4743).
6-Phospho-D-gluconate <=> D-Ribulose 5-phosphate. 6-Phospho-D-gluconate + NADP+ <=> D-Ribulose 5-phosphate + CO2 + NADPH + H+ (R01528, EC 1.1.1.44). Catalysed by 6-phosphogluconate dehydrogenase: gnd (cce_3746).
6-Phospho-D-gluconate <=> D-Ribulose 5-phosphate. 6-Phospho-D-gluconate + NAD+ <=> D-Ribulose 5-phosphate + CO2 + NADH + H+ (R10221, EC 1.1.1.343). Catalysed by 6-phosphogluconate dehydrogenase: gnd.
beta-D-Glucose 6-phosphate <=> D-Glucono-1,5-lactone 6-phosphate. beta-D-Glucose 6-phosphate + NAD+ <=> D-Glucono-1,5-lactone 6-phosphate + NADH + H+ (R10907, EC 1.1.1.363). Catalysed by glucose-6-phosphate 1-dehydrogenase: zwf.
alpha-D-Glucose 6-phosphate <=> beta-D-Fructose 6-phosphate (R02740, EC 5.3.1.9). Catalysed by glucose-6-phosphate isomerase: pgi1, pgi2.
alpha-D-Glucose 6-phosphate <=> D-Fructose 6-phosphate (R13199, EC 5.3.1.9). Catalysed by glucose-6-phosphate isomerase: pgi1, pgi2.
D-Glucose 1-phosphate <=> D-Glucose 6-phosphate (R08639, EC 5.4.2.2). Catalysed by phosphoglucomutase: pgm.
D-Glucose 6-phosphate <=> D-Glucose. ATP + D-Glucose <=> ADP + D-Glucose 6-phosphate (R00299, EC 2.7.1.2). Catalysed by glucokinase: glk (cce_0595); glucokinase: cce_2522.
D-Gluconic acid <=> 6-Phospho-D-gluconate. ATP + D-Gluconic acid <=> ADP + 6-Phospho-D-gluconate (R01737, EC 2.7.1.12). Catalysed by gluconokinase: cce_1985.
D-Glucose 6-phosphate <=> D-Fructose 6-phosphate (R00771, EC 5.3.1.9). Catalysed by glucose-6-phosphate isomerase: pgi1, pgi2.
1D-myo-Inositol 3-phosphate <=> myo-Inositol. 1D-myo-Inositol 3-phosphate + H2O <=> myo-Inositol + Orthophosphate (R01187, EC 3.1.3.25). Catalysed by myo-inositol-1(or 4)-monophosphatase: cce_2786, cce_4497.
Starch <=> D-Glucose 1-phosphate. Starch + Orthophosphate <=> Amylose + D-Glucose 1-phosphate (R02111, EC 2.4.1.1). Catalysed by glycogen phosphorylase: glgP3 (cce_1603), glgP1 (cce_1629), glgP2 (cce_5186); 4-alpha-glucanotransferase: malQ (cce_1474); 4-alpha-glucanotransferase: cce_1627.
Starch <=> Maltose + Dextrin. Starch <=> Dextrin + Maltose (R02112, EC 3.2.1.1, 3.2.1.133). Catalysed by alpha-amylase: cce_0271, cce_3941; cyclomaltodextrinase / maltogenic alpha-amylase / neopullulanase: npl (cce_0394).
Maltodextrin <=> Maltose. Maltodextrin + H2O <=> Maltose (R11262, EC 3.2.1.1, 3.2.1.133). Catalysed by alpha-amylase: cce_0271, cce_3941; cyclomaltodextrinase / maltogenic alpha-amylase / neopullulanase: npl.
Succinate <=> Succinyl-CoA. ATP + Succinate + CoA <=> ADP + Orthophosphate + Succinyl-CoA (R00405, EC 6.2.1.5). Catalysed by succinyl-CoA synthetase alpha subunit: sucD (cce_2358); succinyl-CoA synthetase beta subunit: sucC (cce_2357).
Succinate <=> Fumarate. Quinone + Succinate <=> Hydroquinone + Fumarate (R02164, EC 1.3.5.1). Catalysed by succinate dehydrogenase flavoprotein subunit: sdhA (cce_0663); succinate dehydrogenase iron-sulfur subunit: sdhB (cce_3244); succinate dehydrogenase cytochrome b subunit: cce_3228.
gamma-Carotene <=> Chlorobactene. gamma-Carotene + 2 Acceptor <=> Chlorobactene + 2 Reduced acceptor (R07541, EC 1.3.99.39). Catalysed by carotenoid phi-ring synthase / carotenoid chi-ring synthase: cce_2233.
(2'S)-Deoxymyxol 2'-alpha-L-fucoside <=> (3R,2'S)-Myxol 2'-alpha-L-fucoside (R07556, EC 1.14.13.-). Catalysed by beta-carotene hydroxylase: crtR.
Geranyl diphosphate <=> all-trans-Nonaprenyl diphosphate. Geranyl diphosphate + 7 Isopentenyl diphosphate <=> all-trans-Nonaprenyl diphosphate + 7 Diphosphate (R09250, EC 2.5.1.84). Catalysed by all-trans-nonaprenyl-diphosphate synthase: sds.
beta-Carotene <=> Echinenone (R12179). Catalysed by beta-carotene ketolase (CrtO type): crtO (cce_4278).
Links Echinenone and 3'-Hydroxyechinenone. Echinenone + 2 Reduced ferredoxin + H+ + Oxygen <=> 3'-Hydroxyechinenone + 2 Oxidized ferredoxin + H2O (R07561, EC 1.14.13.-). Catalysed by beta-carotene hydroxylase: crtR.
Echinenone <=> Canthaxanthin (R12180). Catalysed by beta-carotene ketolase (CrtO type): crtO.
Penicillin <=> Penicilloic acid. Penicillin + H2O <=> Penicilloic acid (R06363, EC 3.5.2.6). Catalysed by beta-lactamase class A: cce_2988.
Fe-coproporphyrin III <=> Coproporphyrin III. Fe-coproporphyrin III + 2 H+ <=> Coproporphyrin III + Fe2+ (R11329, EC 4.99.1.9). Catalysed by protoporphyrin/coproporphyrin ferrochelatase: hemH, cce_3158.
Aminofructose 6-phosphate <=> Iminoerythrose 4-phosphate. Aminofructose 6-phosphate + D-Ribose 5-phosphate <=> Iminoerythrose 4-phosphate + Sedoheptulose 7-phosphate (R06590, EC 2.2.1.1). Catalysed by transketolase: tktA.
AMP <=> ADP. ATP + AMP <=> 2 ADP (R00127, EC 2.7.4.3). Catalysed by adenylate kinase: adk (cce_4034).
IMP <=> 1-(5'-Phosphoribosyl)-5-formamido-4-imidazolecarboxamide. IMP + H2O <=> 1-(5'-Phosphoribosyl)-5-formamido-4-imidazolecarboxamide (R01127, EC 3.5.4.10). Catalysed by phosphoribosylaminoimidazolecarboxamide formyltransferase / IMP cyclohydrolase: purH (cce_4354).
IMP <=> Xanthosine 5'-phosphate. IMP + NAD+ + H2O <=> Xanthosine 5'-phosphate + NADH + H+ (R01130, EC 1.1.1.205). Catalysed by IMP dehydrogenase: guaB (cce_3209).
Xanthosine 5'-phosphate <=> Xanthosine. Xanthosine 5'-phosphate + H2O <=> Xanthosine + Orthophosphate (R02719, EC 3.1.3.5). Catalysed by 5'/3'-nucleotidase: surE1 (cce_1570), surE2 (cce_2598); 5'-nucleotidase / UDP-sugar diphosphatase: cce_4621.
L-Asparagine <=> L-Aspartate. L-Asparagine + H2O <=> L-Aspartate + Ammonia (R00485, EC 3.5.1.1). Catalysed by L-asparaginase: cce_1057; L-asparaginase / beta-aspartyl-peptidase: cce_3553.
Sulfate <=> Adenylyl sulfate. ATP + Sulfate <=> Diphosphate + Adenylyl sulfate (R00529, EC 2.7.7.4). Catalysed by sulfate adenylyltransferase: met3 (cce_4658).
L-Asparagine <=> L-Aspartate. ATP + L-Aspartate + L-Glutamine + H2O <=> AMP + Diphosphate + L-Asparagine + L-Glutamate (R00578, EC 6.3.5.4). Catalysed by asparagine synthase (glutamine-hydrolysing): asnB (cce_4003).
(S)-Lactate <=> Pyruvate. (S)-Lactate + NAD+ <=> Pyruvate + NADH + H+ (R00703, EC 1.1.1.27). Catalysed by L-lactate dehydrogenase: ldh (cce_5187).
Ethanol <=> Acetaldehyde. Ethanol + NADP+ <=> Acetaldehyde + NADPH + H+ (R00746, EC 1.1.1.2). Catalysed by alcohol dehydrogenase (NADP+): cce_0782.
Ethanol <=> Acetaldehyde. Ethanol + NAD+ <=> Acetaldehyde + NADH + H+ (R00754, EC 1.1.1.1). Catalysed by S-(hydroxymethyl)glutathione dehydrogenase / alcohol dehydrogenase: cce_1588; alcohol dehydrogenase, propanol-preferring: cce_0002, cce_4888.
5-Phosphoribosylamine <=> 5-Phospho-alpha-D-ribose 1-diphosphate. 5-Phosphoribosylamine + Diphosphate + L-Glutamate <=> L-Glutamine + 5-Phospho-alpha-D-ribose 1-diphosphate + H2O (R01072, EC 2.4.2.14). Catalysed by amidophosphoribosyltransferase: cce_1211.
L-Leucine <=> 4-Methyl-2-oxopentanoate. L-Leucine + 2-Oxoglutarate <=> 4-Methyl-2-oxopentanoate + L-Glutamate (R01090, EC 2.6.1.42). Catalysed by branched-chain amino acid aminotransferase: ilvE.
beta-D-Glucose <=> beta-D-Glucose 6-phosphate. ATP + beta-D-Glucose <=> ADP + beta-D-Glucose 6-phosphate (R01600, EC 2.7.1.2). Catalysed by glucokinase: glk; glucokinase: cce_2522.
alpha-D-Glucose <=> alpha-D-Glucose 6-phosphate. ATP + alpha-D-Glucose <=> ADP + alpha-D-Glucose 6-phosphate (R01786, EC 2.7.1.2). Catalysed by glucokinase: glk; glucokinase: cce_2522.
N-Acetylornithine <=> N-Acetyl-L-glutamate 5-semialdehyde. N-Acetylornithine + 2-Oxoglutarate <=> N-Acetyl-L-glutamate 5-semialdehyde + L-Glutamate (R02283, EC 2.6.1.11). Catalysed by acetylornithine/N-succinyldiaminopimelate aminotransferase: argD (cce_3094).
Bilirubin <=> Biliverdin. Bilirubin + NAD+ <=> Biliverdin + NADH + H+ (R02391, EC 1.3.1.24). Catalysed by biliverdin reductase: bvdR (cce_1608).
Bilirubin <=> Biliverdin. Bilirubin + NADP+ <=> Biliverdin + NADPH + H+ (R02393, EC 1.3.1.24). Catalysed by biliverdin reductase: bvdR.
Prunasin <=> Mandelonitrile. Prunasin + H2O <=> Mandelonitrile + D-Glucose (R02558, EC 3.2.1.21). Catalysed by beta-glucosidase: cce_4673.
Prunasin <=> Amygdalin. Prunasin + D-Glucose <=> Amygdalin + H2O (R02985, EC 3.2.1.21). Catalysed by beta-glucosidase: cce_4673.
5-Phosphoribosylamine <=> 5'-Phosphoribosylglycinamide. ATP + 5-Phosphoribosylamine + Glycine <=> ADP + Orthophosphate + 5'-Phosphoribosylglycinamide (R04144, EC 6.3.4.13). Catalysed by phosphoribosylamine---glycine ligase: purD (cce_1084).
5'-Phosphoribosylglycinamide <=> 5'-Phosphoribosyl-N-formylglycinamide. 10-Formyltetrahydrofolate + 5'-Phosphoribosylglycinamide <=> Tetrahydrofolate + 5'-Phosphoribosyl-N-formylglycinamide (R04325, EC 2.1.2.2). Catalysed by phosphoribosylglycinamide formyltransferase 1: purN (cce_0426).
5'-Phosphoribosyl-N-formylglycinamide <=> 2-(Formamido)-N1-(5'-phosphoribosyl)acetamidine. ATP + 5'-Phosphoribosyl-N-formylglycinamide + L-Glutamine + H2O <=> ADP + Orthophosphate + 2-(Formamido)-N1-(5'-phosphoribosyl)acetamidine + L-Glutamate (R04463, EC 6.3.5.3). Catalysed by phosphoribosylformylglycinamidine synthase subunit PurS: cce_2882; phosphoribosylformylglycinamidine synthase subunit PurQ / glutaminase: purQ; phosphoribosylformylglycinamidine synthase subunit PurL: purL (cce_1210).
2-(Formamido)-N1-(5'-phosphoribosyl)acetamidine <=> Aminoimidazole ribotide. ATP + 2-(Formamido)-N1-(5'-phosphoribosyl)acetamidine <=> ADP + Orthophosphate + Aminoimidazole ribotide (R04208, EC 6.3.3.1). Catalysed by phosphoribosylformylglycinamidine cyclo-ligase: purM (cce_3957).
Aminoimidazole ribotide <=> 5-Carboxyamino-1-(5-phospho-D-ribosyl)imidazole. ATP + Aminoimidazole ribotide + HCO3- <=> ADP + Orthophosphate + 5-Carboxyamino-1-(5-phospho-D-ribosyl)imidazole (R07404, EC 6.3.4.18). Catalysed by 5-(carboxyamino)imidazole ribonucleotide synthase: purK (cce_1273).
5-Carboxyamino-1-(5-phospho-D-ribosyl)imidazole <=> 1-(5-Phospho-D-ribosyl)-5-amino-4-imidazolecarboxylate (R07405, EC 5.4.99.18). Catalysed by 5-(carboxyamino)imidazole ribonucleotide mutase: purE (cce_4638).
1-(5-Phospho-D-ribosyl)-5-amino-4-imidazolecarboxylate <=> 1-(5'-Phosphoribosyl)-5-amino-4-(N-succinocarboxamide)-imidazole. ATP + 1-(5-Phospho-D-ribosyl)-5-amino-4-imidazolecarboxylate + L-Aspartate <=> ADP + Orthophosphate + 1-(5'-Phosphoribosyl)-5-amino-4-(N-succinocarboxamide)-imidazole (R04591, EC 6.3.2.6). Catalysed by phosphoribosylaminoimidazole-succinocarboxamide synthase: purC (cce_2380).
1-(5'-Phosphoribosyl)-5-amino-4-(N-succinocarboxamide)-imidazole <=> 1-(5'-Phosphoribosyl)-5-amino-4-imidazolecarboxamide. 1-(5'-Phosphoribosyl)-5-amino-4-(N-succinocarboxamide)-imidazole <=> Fumarate + 1-(5'-Phosphoribosyl)-5-amino-4-imidazolecarboxamide (R04559, EC 4.3.2.2). Catalysed by adenylosuccinate lyase: purB (cce_3816).
1-(5'-Phosphoribosyl)-5-amino-4-imidazolecarboxamide <=> 1-(5'-Phosphoribosyl)-5-formamido-4-imidazolecarboxamide. 10-Formyltetrahydrofolate + 1-(5'-Phosphoribosyl)-5-amino-4-imidazolecarboxamide <=> Tetrahydrofolate + 1-(5'-Phosphoribosyl)-5-formamido-4-imidazolecarboxamide (R04560, EC 2.1.2.3). Catalysed by phosphoribosylaminoimidazolecarboxamide formyltransferase / IMP cyclohydrolase: purH.
Chlorophyllide <=> Protochlorophyllide. Chlorophyllide + NADP+ <=> Protochlorophyllide + NADPH + H+ (R03845, EC 1.3.1.33). Catalysed by protochlorophyllide reductase: por (cce_0320).
Chlorophyllide <=> Protochlorophyllide. Chlorophyllide + Oxidized ferredoxin + 2 ADP + 2 Orthophosphate <=> Protochlorophyllide + Reduced ferredoxin + 2 ATP + 2 H2O (R06282, EC 1.3.7.7). Catalysed by light-independent protochlorophyllide reductase subunit L: chlL (cce_4532); light-independent protochlorophyllide reductase subunit N: chlN (cce_4534); light-independent protochlorophyllide reductase subunit B: chlB (cce_1954).
Chlorophyllide <=> Chlorophyll a. Chlorophyllide + Phytyl diphosphate <=> Chlorophyll a + Diphosphate (R06284, EC 2.5.1.62). Catalysed by chlorophyll/bacteriochlorophyll a synthase: chlG (cce_4122).
Chlorophyllide b <=> Chlorophyll b. Chlorophyllide b + Phytyl diphosphate <=> Chlorophyll b + Diphosphate (R09067, EC 2.5.1.62). Catalysed by chlorophyll/bacteriochlorophyll a synthase: chlG.
Bacteriochlorophyllide a <=> Geranylgeranyl bacteriochlorophyllide a. Geranylgeranyl diphosphate + Bacteriochlorophyllide a <=> Geranylgeranyl bacteriochlorophyllide a + Diphosphate (R11514, EC 2.5.1.133). Catalysed by chlorophyll/bacteriochlorophyll a synthase: chlG.
Divinyl chlorophyllide a <=> Divinylprotochlorophyllide. Divinyl chlorophyllide a + NADP+ <=> Divinylprotochlorophyllide + NADPH + H+ (R06286, EC 1.3.1.33). Catalysed by protochlorophyllide reductase: por.
Diplopterol <=> Squalene. Squalene + H2O <=> Diplopterol (R07323, EC 4.2.1.129). Catalysed by squalene-hopene/tetraprenyl-beta-curcumene cyclase: shc (cce_4510).
Bacteriochlorophyll a <=> Geranylgeranyl bacteriochlorophyllide a. Bacteriochlorophyll a + 3 NADP+ <=> Geranylgeranyl bacteriochlorophyllide a + 3 NADPH + 3 H+ (R11226, EC 1.3.1.111). Catalysed by geranylgeranyl diphosphate/geranylgeranyl-bacteriochlorophyllide a reductase: chlP.
UDP-glucose <=> D-Glucose 1-phosphate. UTP + D-Glucose 1-phosphate <=> Diphosphate + UDP-glucose (R00289, EC 2.7.7.9). Catalysed by UTP---glucose-1-phosphate uridylyltransferase: cce_0336.
D-Fructose <=> D-Fructose 6-phosphate. ATP + D-Fructose <=> ADP + D-Fructose 6-phosphate (R00760, EC 2.7.1.4). Catalysed by fructokinase: cscK (cce_4168).
Sucrose 6'-phosphate <=> Sucrose. Sucrose 6'-phosphate + H2O <=> Sucrose + Orthophosphate (R00805, EC 3.1.3.24). Catalysed by sucrose-6-phosphatase: sps (cce_1207).
Sucrose <=> D-Fructose. Sucrose + H2O <=> D-Fructose + D-Glucose (R00801, EC 3.2.1.20). Catalysed by alpha-glucosidase: cce_1456, cce_1457, cce_1458, malZ (cce_2139), cce_3484.
Links UDP-glucose and UDP-6-sulfoquinovose. UDP-glucose + Sulfite <=> UDP-6-sulfoquinovose + H2O (R05775, EC 3.13.1.1). Catalysed by UDP-sulfoquinovose synthase: sqdB (cce_4571).
Prephytoene diphosphate <=> all-trans-Phytoene + Diphosphate (R07270, EC 2.5.1.32). Catalysed by 15-cis-phytoene synthase: crtB.
Enzyme N6-(dihydrolipoyl)lysine + NAD+ <=> Enzyme N6-(lipoyl)lysine + NADH + H+ (R07618, EC 1.8.1.4). Catalysed by dihydrolipoyl dehydrogenase: lpdA.

[Other genes on the map]
plsX (cce_1585): fatty acid/phospholipid synthesis protein [K03621; EC 2.3.1.274]

[Modules complete in this genome]
Lysine biosynthesis, DAP aminotransferase pathway, aspartate => lysine (M00527)
Tocopherol/tocotorienol biosynthesis, homogentisate + phytyl/geranylgeranyl-PP => tocopherol/tocotorienol (M00112)
Valine/isoleucine biosynthesis, pyruvate => valine / 2-oxobutanoate => isoleucine (M00019)
Cysteine biosynthesis, serine => cysteine (M00021)
Tryptophan biosynthesis, chorismate => tryptophan (M00023)
C10-C20 isoprenoid biosynthesis, bacteria (M00364)
Threonine biosynthesis, aspartate => homoserine => threonine (M00018)
Heme biosynthesis, plants and bacteria, glutamate => heme (M00121)
C5 isoprenoid biosynthesis, non-mevalonate pathway (M00096)
Lycopene biosynthesis, geranylgeranyl-PP => lycopene (M00097)
Leucine biosynthesis, 2-oxoisovalerate => 2-oxoisocaproate (M00432)
dTDP-L-Rha biosynthesis, Glc-1P => dTDP-L-Rha (M00793)
Ornithine-ammonia cycle (M00978)
Zeaxanthin biosynthesis, lycopene => beta-carotene => zeaxanthin (M01045)

[Related pathways]
Glycolysis / Gluconeogenesis; Citrate cycle (TCA cycle); Pentose phosphate pathway; Ascorbate and aldarate metabolism; Steroid biosynthesis; Ubiquinone and other terpenoid-quinone biosynthesis; Arginine biosynthesis; Purine metabolism; Alanine, aspartate and glutamate metabolism; Glycine, serine and threonine metabolism; Monobactam biosynthesis; Cysteine and methionine metabolism; Valine, leucine and isoleucine degradation; Valine, leucine and isoleucine biosynthesis; Lysine biosynthesis; Carbapenem biosynthesis; Histidine metabolism; Tryptophan metabolism; Phenylalanine, tyrosine and tryptophan biosynthesis; Novobiocin biosynthesis; Phenazine biosynthesis; Cyanoamino acid metabolism; Starch and sucrose metabolism; Streptomycin biosynthesis; Polyketide sugar unit biosynthesis; Acarbose and validamycin biosynthesis; Glycerophospholipid metabolism; Glyoxylate and dicarboxylate metabolism; Butanoate metabolism; Riboflavin metabolism; Pantothenate and CoA biosynthesis; Porphyrin metabolism; Terpenoid backbone biosynthesis; Carotenoid biosynthesis; Sesquiterpenoid and triterpenoid biosynthesis; Biosynthesis of various plant secondary metabolites; Biosynthesis of vancomycin group antibiotics
